One subsystem of TBepi4163 (celawson87/reverseEcology), a genome-scale metabolic model of an organism or community that the file does not name: 26 reactions and 21 genes.
The model file names no subsystems; reactions are grouped by the subsystem or pathway that their identifiers have in BiGG, VMH, KEGG or MetaCyc, so a group may be only a fragment of its pathway.

- ATP + Sulfate + H+ <=> PPi + APS in the cytosol. ATP:sulfate adenylyltransferase (EC 2.7.7.4), encoded by TBepi4163_CDS_2616 or TBepi4163_CDS_2617.
- ATP + APS <=> ADP + 3-phosphoadenylylsulfate in the cytosol. ATP:adenylylsulfate 3'-phosphotransferase (EC 2.7.1.25), encoded by TBepi4163_CDS_2617.
- PRPP + Guanine => PPi + GMP in the cytosol. GMP:pyrophosphate phosphoribosyltransferase (EC 2.4.2.22, 2.4.2.7, 2.4.2.8), encoded by TBepi4163_CDS_1482.
- ATP + GMP <=> ADP + GDP in the cytosol. ATP:(d)GMP phosphotransferase (EC 2.7.4.8), encoded by TBepi4163_CDS_1762.
- ATP + GTP <=> AMP + Guanosine 5'-triphosphate,3'-diphosphate in the cytosol. ATP:GTP 3'-pyrophosphotransferase (EC 2.7.6.5), encoded by TBepi4163_CDS_1681.
- ATP + dAMP <=> ADP + dADP in the cytosol. ATP:AMP phosphotransferase (EC 2.7.4.11, 2.7.4.3), encoded by TBepi4163_CDS_2624.
- ATP + L-Aspartate + 5'-Phosphoribosyl-4-carboxy-5-aminoimidazole => ADP + Phosphate + 2 H+ + SAICAR in the cytosol. 1-(5-Phosphoribosyl)-5-amino-4-carboxyimidazole:L-aspartate ligase (EC 6.3.2.6), encoded by TBepi4163_CDS_1992.
- SAICAR <=> Fumarate + AICAR in the cytosol. 1-(5'-Phosphoribosyl)-5-amino-4-(N-succinocarboxamide)-imidazole (EC 4.3.2.2), encoded by TBepi4163_CDS_1991.
- Adenylosuccinate <=> AMP + Fumarate in the cytosol. N6-(1,2-Dicarboxyethyl)AMP AMP-lyase (EC 4.3.2.2), encoded by TBepi4163_CDS_1991.
- 10-Formyltetrahydrofolate + AICAR <=> Tetrahydrofolate + FAICAR in the cytosol. 10-Formyltetrahydrofolate:5'-phosphoribosyl-5-amino-4- (EC 2.1.2.3), encoded by TBepi4163_CDS_1977 and TBepi4163_CDS_1977.
- 10-Formyltetrahydrofolate + GAR <=> H+ + Tetrahydrofolate + N-Formyl-GAR in the cytosol. 10-Formyltetrahydrofolate:5'-phosphoribosylglycinamide (EC 2.1.2.2), encoded by TBepi4163_CDS_1976.
- H2O + ATP + L-Glutamine + N-Formyl-GAR => ADP + Phosphate + L-Glutamate + H+ + 5'-Phosphoribosylformylglycinamidine in the cytosol. 5'-Phosphoribosylformylglycinamide:L-glutamine amido-ligase (EC 6.3.5.3), encoded by unknown gene and TBepi4163_CDS_1996 and TBepi4163_CDS_1994.
- ATP + 5'-Phosphoribosylformylglycinamidine <=> ADP + Phosphate + H+ + AIR in the cytosol. 2-(Formamido)-N1-(5-phosphoribosyl)acetamidine cyclo-ligase (EC 6.3.3.1), encoded by TBepi4163_CDS_1999.
- H2O + IMP <=> FAICAR in the cytosol. IMP 1,2-hydrolase (decyclizing) (EC 2.1.2.3, 3.5.4.10), encoded by TBepi4163_CDS_1977 and TBepi4163_CDS_1977.
- H2O + ADPribose => AMP + ribose-5-phosphate in the cytosol. ADPribose ribophosphohydrolase (EC 3.6.1.-, 3.6.1.13, 3.6.1.21), encoded by TBepi4163_CDS_2390.
- H2O + L-Glutamine + PRPP => PPi + L-Glutamate + 5-Phosphoribosylamine in the cytosol. 5-Phosphoribosylamine:pyrophosphate phosphoribosyltransferase (EC 2.4.2.14), encoded by TBepi4163_CDS_1998.
- ATP + Glycine + 5-Phosphoribosylamine => ADP + Phosphate + H+ + GAR in the cytosol. 5-Phospho-D-ribosylamine:glycine ligase (ADP-forming) (EC 6.3.4.13), encoded by TBepi4163_CDS_1990.
- H2O + H+ + Adenine => NH3 + HYXN in the cytosol. Adenine aminohydrolase (EC 3.5.4.2), encoded by TBepi4163_CDS_1701.
- PRPP + HYXN => PPi + IMP in the cytosol. IMP:pyrophosphate phosphoribosyltransferase (EC 2.4.2.8), encoded by TBepi4163_CDS_1482.
- GTP + L-Aspartate + IMP => Phosphate + GDP + 2 H+ + Adenylosuccinate in the cytosol. IMP:L-aspartate ligase (GDP-forming) (EC 6.3.4.4), encoded by TBepi4163_CDS_1989.
- ATP + AMP <=> 2 ADP in the cytosol. ATP:AMP phosphotransferase (EC 2.7.4.3), encoded by TBepi4163_CDS_2624.
- H+ + 5'-Phosphoribosyl-4-carboxy-5-aminoimidazole => CO2 + AIR in the cytosol. 1-(5-Phospho-D-ribosyl)-5-amino-4-imidazolecarboxylate carboxy-lyase (EC 4.1.1.21), encoded by TBepi4163_CDS_2480.
- ATP => PPi + cAMP in the cytosol. ATP pyrophosphate-lyase (cyclizing) (EC 4.6.1.1), encoded by TBepi4163_CDS_2172.
- H2O + dGTP <=> H+ + Deoxyguanosine + Triphosphate in the cytosol. dGTP triphosphohydrolase (EC 3.1.5.1), encoded by TBepi4163_CDS_1710.
- ATP + dGMP <=> ADP + dGDP in the cytosol. ATP:(d)GMP phosphotransferase (EC 2.7.4.12, 2.7.4.8), encoded by TBepi4163_CDS_1762.
- PRPP + XAN => PPi + XMP in the cytosol. XMP:pyrophosphate phosphoribosyltransferase (EC 2.4.2.22, 2.4.2.8), encoded by TBepi4163_CDS_1482.

Subsystem: Purine metabolism